One subsystem of Fig3A_workspace (cristalzucsd/Achromobacter_xylosoxidans), a genome-scale metabolic model of Achromobacter: 152 reactions and 140 genes.
The model file names no subsystems; reactions are grouped by the subsystem or pathway that their identifiers have in BiGG, VMH, KEGG or MetaCyc, so a group may be only a fragment of its pathway.

1. 1,3-propanediol dehydrogenase
   3-Hydroxypropanal + H+ + Nicotinamide adenine dinucleotide phosphate - reduced <=> 1,3-Propanediol + Nicotinamide adenine dinucleotide phosphate  (cytosol)

2. 2-dehydro-D-gluconate reductase (NADH)
   2-Dehydro-D-gluconate + H+ + Nicotinamide adenine dinucleotide - reduced => D-Gluconate + Nicotinamide adenine dinucleotide  (cytosol)
   Genes: G_fig_222_273_peg_3682

3. 5-keto-D-gluconate 5-reductase
   D-Gluconate + Nicotinamide adenine dinucleotide <=> 5-Dehydro-D-gluconate + H+ + Nicotinamide adenine dinucleotide - reduced  (cytosol)
   Genes: G_fig_222_273_peg_5583

4. 5-dehydro-D-gluconate reductase, EC 1.1.1.69
   5-Dehydro-D-gluconate + H+ + Nicotinamide adenine dinucleotide phosphate - reduced => D-Gluconate + Nicotinamide adenine dinucleotide phosphate  (cytosol)
   Genes: G_fig_222_273_peg_4203 or G_fig_222_273_peg_5583 or G_fig_222_273_peg_72

5. Gluconokinase, EC 2.7.1.12
   ATP + D-Gluconate => 6-Phospho-D-gluconate + ADP + H+  (cytosol)

6. Phosphogluconate phosphatase
   6-Phospho-D-gluconate + H2O => D-Gluconate + Phosphate  (cytosol)
   Genes: G_fig_222_273_peg_5107

7. L-idonate 5-dehydrogenase, EC 1.1.1.264, 1.1.1.366
   5-Dehydro-D-gluconate + H+ + Nicotinamide adenine dinucleotide - reduced <=> L-Idonate + Nicotinamide adenine dinucleotide  (cytosol)
   Genes: G_fig_222_273_peg_547

8. L-indonate 5-dehydrogenase (NADP), EC 1.1.1.264
   5-Dehydro-D-gluconate + H+ + Nicotinamide adenine dinucleotide phosphate - reduced => L-Idonate + Nicotinamide adenine dinucleotide phosphate  (cytosol)
   Genes: G_fig_222_273_peg_547

9. 2-dehydro-D-gluconate reductase (NADPH), EC 1.1.1.215
   2-Dehydro-D-gluconate + H+ + Nicotinamide adenine dinucleotide phosphate - reduced => D-Gluconate + Nicotinamide adenine dinucleotide phosphate  (cytosol)
   Genes: G_fig_222_273_peg_3682

10. 2hh24dd hydratase
   2-Hydroxyhepta-2-4-dienedioate + H2O => 2,4-Dihydroxyhept-2-enedioate  (cytosol)
   Genes: G_fig_222_273_peg_4015

11. 2,4-dihydroxyhept-2-ene-1,7-dioic acid aldolase, EC 4.1.2.52
   2,4-Dihydroxyhept-2-enedioate => Pyruvate + Succinic semialdehyde  (cytosol)
   Genes: G_fig_222_273_peg_4016

12. 2-dehydro-3-deoxy-6-phosphogalactonate aldolase, EC 4.1.2.21, 4.1.2.55
   2-Dehydro-3-deoxy-D-galactonate 6-phosphate <=> Glyceraldehyde 3-phosphate + Pyruvate  (cytosol)
   Genes: G_fig_222_273_peg_5492

13. Glyceraldehyde-3-phosphate phosphatase
   Glyceraldehyde 3-phosphate + H2O => D-Glyceraldehyde + Phosphate  (cytosol)
   Genes: G_fig_222_273_peg_3441

14. Alcohol dehydrogenase (glycerol), EC 1.1.1.21, 1.1.1.72
   D-Glyceraldehyde + H+ + Nicotinamide adenine dinucleotide - reduced <=> Glycerol + Nicotinamide adenine dinucleotide  (cytosol)
   Genes: G_fig_222_273_peg_314 or G_fig_222_273_peg_345 or G_fig_222_273_peg_393 or G_fig_222_273_peg_4820 or G_fig_222_273_peg_6042

15. Glycerol dehydrogenase, EC 1.1.1.6
   Glycerol + Nicotinamide adenine dinucleotide => Dihydroxyacetone + H+ + Nicotinamide adenine dinucleotide - reduced  (cytosol)
   Genes: G_fig_222_273_peg_4282

16. Dihydroxyacetone phosphotransferase, EC 2.7.1.121
   Dihydroxyacetone + Phosphoenolpyruvate => Dihydroxyacetone phosphate + Pyruvate  (cytosol)
   Genes: G_fig_222_273_peg_2198 or (G_fig_222_273_peg_2197 and G_fig_222_273_peg_2198)

17. Alkaline phosphatase, EC 3.1.3.1, 3.1.3.2
   Dihydroxyacetone phosphate + H2O => Dihydroxyacetone + Phosphate  (cytosol)
   Genes: G_fig_222_273_peg_2893

18. L-fuculose 1-phosphate aldolase, EC 4.1.2.17
   L-Fuculose 1-phosphate <=> Dihydroxyacetone phosphate + L-Lactaldehyde  (cytosol)
   Genes: G_fig_222_273_peg_4188 or G_fig_222_273_peg_5663

19. Glycerol-3-phosphate dehydrogenase (NADP), EC 1.1.1.94
   Glycerol 3-phosphate + Nicotinamide adenine dinucleotide phosphate <=> Dihydroxyacetone phosphate + H+ + Nicotinamide adenine dinucleotide phosphate - reduced  (cytosol)
   Genes: G_fig_222_273_peg_5693

20. Lactaldehyde dehydrogenase, EC 1.2.1.22
   H2O + L-Lactaldehyde + Nicotinamide adenine dinucleotide => 2 H+ + L-Lactate + Nicotinamide adenine dinucleotide - reduced  (cytosol)
   Genes: G_fig_222_273_peg_1608 or G_fig_222_273_peg_2048 or G_fig_222_273_peg_2482 or G_fig_222_273_peg_345 or G_fig_222_273_peg_393 or G_fig_222_273_peg_6043

21. Lacaldehyde reductase (S-propane-1,2-diol forming), EC 1.1.1.77
   H+ + L-Lactaldehyde + Nicotinamide adenine dinucleotide - reduced <=> (S)-Propane-1,2-diol + Nicotinamide adenine dinucleotide  (cytosol)

22. Lacaldehyde reductase (S-propane-1,2-diol forming)
   H+ + L-Lactaldehyde + Nicotinamide adenine dinucleotide phosphate - reduced => (S)-Propane-1,2-diol + Nicotinamide adenine dinucleotide phosphate  (cytosol)
   Genes: G_fig_222_273_peg_4225

23. Methylisocitrate lyase, EC 4.1.3.30
   Methylisocitrate <=> Pyruvate + Succinate  (cytosol)
   Genes: G_fig_222_273_peg_1479 or G_fig_222_273_peg_4612 or G_fig_222_273_peg_5543

24. Propanoyl-CoA: succinate CoA-transferase, EC 2.8.3.1
   Propanoyl-CoA + Succinate => Propionate (n-C3:0) + Succinyl-CoA  (cytosol)
   Genes: G_fig_222_273_peg_4714

25. Acetate-CoA ligase (ADP-forming), EC 6.2.1.13
   ATP + Coenzyme A + Propionate (n-C3:0) => ADP + Phosphate + Propanoyl-CoA  (cytosol)
   Genes: G_fig_222_273_peg_1431 or G_fig_222_273_peg_1435

26. 2-methylcitrate synthase, EC 2.3.3.5
   H2O + Oxaloacetate + Propanoyl-CoA => 2-Methylcitrate + Coenzyme A + H+  (cytosol)
   Genes: G_fig_222_273_peg_1477 or G_fig_222_273_peg_5636

27. 2-methylcitrate dehydratase, EC 4.2.1.79
   2-Methylcitrate => Cis-2-Methylaconitate + H2O  (cytosol)
   Genes: G_fig_222_273_peg_1476 or G_fig_222_273_peg_3209

28. 2-methylisocitrate dehydratase, EC 4.2.1.99
   Cis-2-Methylaconitate + H2O <=> Methylisocitrate  (cytosol)
   Genes: G_fig_222_273_peg_4299 or G_fig_222_273_peg_4738 or G_fig_222_273_peg_5449

29. Phosphate acetyltransferase, EC 2.3.1.222, 2.3.1.8
   Phosphate + Propanoyl-CoA => Coenzyme A + Propanoyl phosphate  (cytosol)
   Genes: G_fig_222_273_peg_1490

30. Propionate kinase, EC 2.7.2.15
   ADP + Propanoyl phosphate <=> ATP + Propionate (n-C3:0)  (cytosol)
   Genes: G_fig_222_273_peg_4908

31. Methylmalonyl-CoA mutase, EC 5.4.99.2
   Succinyl-CoA => (R)-Methylmalonyl-CoA  (cytosol)

32. Methylmalonyl-CoA epimerase, EC 5.1.99.1
   (R)-Methylmalonyl-CoA <=> (S)-Methylmalonyl-CoA  (cytosol)
   Genes: G_fig_222_273_peg_2717 or G_fig_222_273_peg_3455 or G_fig_222_273_peg_4219

33. Methylmalonyl-CoA decarboxylase, EC 4.1.1.41, 4.1.1.9
   H+ + (S)-Methylmalonyl-CoA => CO2 + Propanoyl-CoA  (cytosol)

34. Glycerol kinase, EC 2.7.1.30
   ATP + Glycerol => ADP + Glycerol 3-phosphate + H+  (cytosol)
   Genes: G_fig_222_273_peg_3903 or G_fig_222_273_peg_577

35. 3-hydroxycinnamate hydroxylase, EC 1.14.13.127
   3-hydroxycinnamic acid + H+ + Nicotinamide adenine dinucleotide - reduced + O2 => 2,3-dihydroxicinnamic acid + H2O + Nicotinamide adenine dinucleotide  (cytosol)
   Genes: G_fig_222_273_peg_5331

36. 2,3-dihydroxycinnamate 1,2-dioxygenase, EC 1.13.11.16
   2,3-dihydroxicinnamic acid + O2 => H+ + 2-hydroxy-6-ketononatrienedioate  (cytosol)

37. 2-hydroxy-6-ketononotrienedioate hydrolase, EC 3.7.1.14
   H2O + 2-hydroxy-6-ketononatrienedioate => Fumarate + H+ + 2-Oxopent-4-enoate  (cytosol)

38. 2-oxopent-4-enoate hydratase, EC 4.2.1.80
   H2O + 2-Oxopent-4-enoate => 4-Hydroxy-2-oxopentanoate  (cytosol)
   Genes: G_fig_222_273_peg_3008 or G_fig_222_273_peg_4015

39. 4-hydroxy-2-oxopentanoate aldolase, EC 4.1.2.n4, 4.1.3.39
   4-Hydroxy-2-oxopentanoate => Acetaldehyde + Pyruvate  (cytosol)

40. Aldehyde dehydrogenase (acetaldehyde, NAD), EC 1.2.1.3, 1.2.1.5
   Acetaldehyde + H2O + Nicotinamide adenine dinucleotide => Acetate + 2 H+ + Nicotinamide adenine dinucleotide - reduced  (cytosol)
   Genes: G_fig_222_273_peg_1608 or G_fig_222_273_peg_2048 or G_fig_222_273_peg_2184 or G_fig_222_273_peg_2482 or G_fig_222_273_peg_345 or G_fig_222_273_peg_393 or G_fig_222_273_peg_394 or G_fig_222_273_peg_5480 or G_fig_222_273_peg_6043

41. Aldehyde dehydrogenase (acetaldehyde, NADP), EC 1.2.1.-, 1.2.1.4, 1.2.1.5
   Acetaldehyde + H2O + Nicotinamide adenine dinucleotide phosphate => Acetate + 2 H+ + Nicotinamide adenine dinucleotide phosphate - reduced  (cytosol)
   Genes: G_fig_222_273_peg_2482 or G_fig_222_273_peg_3091 or G_fig_222_273_peg_393 or G_fig_222_273_peg_394 or G_fig_222_273_peg_5480 or G_fig_222_273_peg_6043

42. 3-(3-hydroxy-phenyl)propionate hydroxylase, EC 1.14.13.127
   3-(3-hydroxy-phenyl)propionate + H+ + Nicotinamide adenine dinucleotide - reduced + O2 => 3-(2,3-Dihydroxyphenyl)propanoate + H2O + Nicotinamide adenine dinucleotide  (cytosol)
   Genes: G_fig_222_273_peg_5331

43. 2,3-dihydroxypheylpropionate 1,2-dioxygenase, EC 1.13.11.16
   3-(2,3-Dihydroxyphenyl)propanoate + O2 => H+ + 2-Hydroxy-6-oxonona-2,4-diene-1,9-dioate  (cytosol)

44. 2-hydroxy-6-ketonona-2,4-dienedioic acid hydrolase, EC 3.7.1.14
   H2O + 2-Hydroxy-6-oxonona-2,4-diene-1,9-dioate => H+ + 2-Oxopent-4-enoate + Succinate  (cytosol)

45. N-acetylmuramate 6-phosphate hydrolase, EC 4.2.1.126
   N-acetylmuramate 6-phosphate + H2O => N-Acetyl-D-glucosamine 6-phosphate + D-Lactate  (cytosol)

46. N-acetylmannosamine 6-phosphate epimerase, EC 5.1.3.9
   N-Acetyl-D-mannosamine 6-phosphate <=> N-Acetyl-D-glucosamine 6-phosphate  (cytosol)

47. Alcohol dehydrogenase (butanol), EC 1.1.1.-
   Butanol + Nicotinamide adenine dinucleotide <=> Butanal + H+ + Nicotinamide adenine dinucleotide - reduced  (cytosol)
   Genes: G_fig_222_273_peg_6042

48. Aldehyde dehydrogenase (butanal, NAD)
   Butanal + H2O + Nicotinamide adenine dinucleotide => Butyrate (n-C4:0) + 2 H+ + Nicotinamide adenine dinucleotide - reduced  (cytosol)
   Genes: G_fig_222_273_peg_1608 or G_fig_222_273_peg_2048

49. Acetyl-CoA:butyrate-CoA transferase, EC 2.8.3.8
   Acetyl-CoA + Butyrate (n-C4:0) => Acetate + Butanoyl-CoA  (cytosol)
   Genes: G_fig_222_273_peg_5604

50. Aldehyde dehydrogenase (phenylacetaldehyde, NAD), EC 1.2.1.39, 1.2.1.5
   H2O + Nicotinamide adenine dinucleotide + Phenylacetaldehyde <=> 2 H+ + Nicotinamide adenine dinucleotide - reduced + Phenylacetic acid  (cytosol)
   Genes: G_fig_222_273_peg_2048 or G_fig_222_273_peg_2482 or G_fig_222_273_peg_393 or G_fig_222_273_peg_5278 or G_fig_222_273_peg_6043

51. Phenylacetate-CoA ligase, EC 6.2.1.30
   ATP + Coenzyme A + Phenylacetic acid => AMP + Phenylacetyl-CoA + Diphosphate  (cytosol)
   Genes: G_fig_222_273_peg_1611 or G_fig_222_273_peg_5802

52. Ring 1,2-phenylacetyl-CoA epoxidase (NADPH)
   H+ + Nicotinamide adenine dinucleotide phosphate - reduced + O2 + Phenylacetyl-CoA => H2O + Nicotinamide adenine dinucleotide phosphate + Ring 1,2-epoxyphenylacetyl-CoA  (cytosol)
   Genes: (G_fig_222_273_peg_1604 and G_fig_222_273_peg_1605 and G_fig_222_273_peg_1606 and G_fig_222_273_peg_341) or (G_fig_222_273_peg_1603 and G_fig_222_273_peg_1604 and G_fig_222_273_peg_1605 and G_fig_222_273_peg_1606 and G_fig_222_273_peg_1607)

53. Ring 1,2-epoxyphenylacetyl-CoA isomerase (oxepin-CoA forming)
   Ring 1,2-epoxyphenylacetyl-CoA <=> 2-oxepin-2(3H)-ylideneacetyl-CoA  (cytosol)
   Genes: G_fig_222_273_peg_1609

54. Oxepin-CoA hydrolase/ 3-oxo-5,6-dehydrosuberyl-CoA semialdehyde dehydrogenase (NADP+)
   2-oxepin-2(3H)-ylideneacetyl-CoA + 2 H2O + Nicotinamide adenine dinucleotide phosphate => 3-oxo-5,6-dehydrosuberyl-CoA + 2 H+ + Nicotinamide adenine dinucleotide phosphate - reduced  (cytosol)
   Genes: G_fig_222_273_peg_4663

55. 3-oxo-5,6-dehydrosuberyl-CoA thiolase, EC 2.3.1.223
   3-oxo-5,6-dehydrosuberyl-CoA + Coenzyme A => 2,3-dehydroadipyl-CoA + Acetyl-CoA  (cytosol)
   Genes: G_fig_222_273_peg_1609 and G_fig_222_273_peg_3978

56. 2,3-dehydroadipyl-CoA hydratase, EC 4.2.1.17
   2,3-dehydroadipyl-CoA + H2O <=> (3S)-3-Hydroxyadipyl-CoA  (cytosol)
   Genes: G_fig_222_273_peg_3725 or G_fig_222_273_peg_4368 or G_fig_222_273_peg_4813

57. Acetyl-CoA:hexanoate-CoA transferase, EC 2.8.3.8
   Acetyl-CoA + Hexanoate (n-C6:0) => Acetate + Hexanoyl-CoA (n-C6:0CoA)  (cytosol)
   Genes: G_fig_222_273_peg_5604

58. Phenylacetyl-CoA thioesterase
   H2O + Phenylacetyl-CoA => Coenzyme A + H+ + Phenylacetic acid  (cytosol)
   Genes: G_fig_222_273_peg_1610

59. Aldehyde dehydrogenase (propanal, NADP)
   H2O + Nicotinamide adenine dinucleotide phosphate + Propanal => 2 H+ + Nicotinamide adenine dinucleotide phosphate - reduced + Propionate (n-C3:0)  (cytosol)
   Genes: G_fig_222_273_peg_393 or G_fig_222_273_peg_394

60. Allantoate amidohydrolase, EC 3.5.3.9
   Allantoate + 2 H2O + 2 H+ => CO2 + 2 Ammonium + (-)-Ureidoglycolate  (cytosol)
   Genes: G_fig_222_273_peg_1494 or G_fig_222_273_peg_2185

61. Altronate hydrolase, EC 4.2.1.7
   D-Altronate => 2-Dehydro-3-deoxy-D-gluconate + H2O  (cytosol)
   Genes: G_fig_222_273_peg_4271 or G_fig_222_273_peg_506 or G_fig_222_273_peg_507

62. 2-dehydro-3-deoxygluconokinase, EC 2.7.1.178, 2.7.1.45
   2-Dehydro-3-deoxy-D-gluconate + ATP => 2-Dehydro-3-deoxy-D-gluconate 6-phosphate + ADP + H+  (cytosol)
   Genes: G_fig_222_273_peg_1039

63. N-acetyl-D-mannosamine kinase, EC 2.7.1.60
   N-Acetyl-D-mannosamine + ATP => N-Acetyl-D-mannosamine 6-phosphate + ADP + H+  (cytosol)
   Genes: G_fig_222_273_peg_5907

64. L-fucose isomerase, EC 5.3.1.3
   D Arabinose <=> D-Ribulose  (cytosol)

65. L-ascorbate 6-phosphate lactonase, EC 3.1.1.-
   L-ascorbate-6-phosphate + H2O => 3-keto-L-gulonate-6-phosphate + H+  (cytosol)

66. 3-keto-L-gulonate 6-phosphate decarboxylase, EC 4.1.1.85
   3-keto-L-gulonate-6-phosphate + H+ => CO2 + L-Xylulose 5-phosphate  (cytosol)

67. L-xylulose 5-phosphate 3-epimerase, EC 5.-.-.-, 5.1.3.22
   L-Xylulose 5-phosphate => L-Ribulose 5-phosphate  (cytosol)

68. L-ribulose-phosphate 4-epimerase, EC 5.1.3.4
   L-Ribulose 5-phosphate <=> D-Xylulose 5-phosphate  (cytosol)
   Genes: G_fig_222_273_peg_4711

69. 3,5-cyclic-nucleotide phosphodiesterase
   Cyclic diguanosine monophosphate + H2O => 5-Phosphoguanylyl(3->5)guanosine + H+  (cytosol)
   Genes: G_fig_222_273_peg_2398 or G_fig_222_273_peg_295 or G_fig_222_273_peg_3335 or G_fig_222_273_peg_4258 or G_fig_222_273_peg_5067 or G_fig_222_273_peg_616

70. 2,3-diaminopropionate amonnia lyase, EC 4.3.1.15
   2,3-diaminopropionate + H2O + H+ => 2 Ammonium + Pyruvate  (cytosol)

71. Diacetylchitobiose-6-phosphate hydrolase
   Diacetylchitobiose-6-phosphate + H2O => N-Acetyl-D-glucosamine 6-phosphate + N-Acetyl-D-glucosamine  (cytosol)

72. 2,5-diketo-D-gluconate reductase
   2,5-diketo-D-gluconate + H+ + Nicotinamide adenine dinucleotide phosphate - reduced => 2-Dehydro-L-gulonate + Nicotinamide adenine dinucleotide phosphate  (cytosol)
   Genes: G_fig_222_273_peg_2259 or G_fig_222_273_peg_5172

73. 2-Dehydro-L-gulonate reductase to gluconate (NADH)
   2-Dehydro-L-gulonate + H+ + Nicotinamide adenine dinucleotide - reduced => D-Gluconate + Nicotinamide adenine dinucleotide  (cytosol)
   Genes: G_fig_222_273_peg_3682

74. 2-Dehydro-L-gulonate reductase to gluconate (NADPH)
   2-Dehydro-L-gulonate + H+ + Nicotinamide adenine dinucleotide phosphate - reduced => D-Gluconate + Nicotinamide adenine dinucleotide phosphate  (cytosol)
   Genes: G_fig_222_273_peg_3682

75. 2-dehydro-L-gulonate reductase (NADH)
   2-Dehydro-L-gulonate + H+ + Nicotinamide adenine dinucleotide - reduced => L-Idonate + Nicotinamide adenine dinucleotide  (cytosol)
   Genes: G_fig_222_273_peg_3682

76. 2-dehydro-L-gulonate reductase (NADPH)
   2-Dehydro-L-gulonate + H+ + Nicotinamide adenine dinucleotide phosphate - reduced => L-Idonate + Nicotinamide adenine dinucleotide phosphate  (cytosol)
   Genes: G_fig_222_273_peg_3682

77. 2,5-diketo-D-gluconate reductase (NADH)
   2,5-diketo-D-gluconate + H+ + Nicotinamide adenine dinucleotide - reduced => 5-Dehydro-D-gluconate + Nicotinamide adenine dinucleotide  (cytosol)
   Genes: G_fig_222_273_peg_3682

78. 2,5-diketo-D-gluconate reductase (NADPH), EC 1.1.1.215
   2,5-diketo-D-gluconate + H+ + Nicotinamide adenine dinucleotide phosphate - reduced => 5-Dehydro-D-gluconate + Nicotinamide adenine dinucleotide phosphate  (cytosol)
   Genes: G_fig_222_273_peg_3682

79. Deoxyribose-phosphate aldolase, EC 4.1.2.4
   2-Deoxy-D-ribose 5-phosphate => Acetaldehyde + Glyceraldehyde 3-phosphate  (cytosol)

80. L-fucose isomerase, EC 5.3.1.3
   L-Fucose <=> L-fuculose  (cytosol)

81. L-fuculokinase, EC 2.7.1.51
   ATP + L-fuculose => ADP + L-Fuculose 1-phosphate + H+  (cytosol)

82. Formyl-CoA Transferase, EC 2.8.3.16
   Formyl-CoA(4-) + Oxalate <=> Formate + Oxalyl-CoA  (cytosol)
   Genes: G_fig_222_273_peg_2629

83. Fructose-1-phosphate kinase, EC 2.7.1.56
   ATP + D-Fructose 1-phosphate => ADP + D-Fructose 1,6-bisphosphate + H+  (cytosol)

84. Fructoselysine Kinase
   ATP + Fructoselysine => ADP + Fructoselysine Phosphate + H+  (cytosol)

85. Fructoselysine phosphate deglycase
   Fructoselysine Phosphate + H2O <=> D-Glucose 6-phosphate + L-Lysine  (cytosol)

86. Phosphoglucomutase, EC 5.4.2.2, 5.4.2.5, 5.4.2.8
   D-Glucose 1-phosphate <=> D-Glucose 6-phosphate  (cytosol)
   Genes: G_fig_222_273_peg_4343 or G_fig_222_273_peg_5764

87. Glycerol-2-phosphate phosphatase, EC 3.1.3.19
   Glycerol 2-phosphate + H2O => Glycerol + Phosphate  (cytosol)
   Genes: G_fig_222_273_peg_4434 or G_fig_222_273_peg_913

88. Galactarate dehydratase, EC 4.2.1.42
   D-Galactarate => 5-Dehydro-4-deoxy-D-glucarate + H2O  (cytosol)
   Genes: G_fig_222_273_peg_2909 or G_fig_222_273_peg_4276

89. 5-dehydro-4-deoxyglucarate aldolase, EC 4.1.2.20
   5-Dehydro-4-deoxy-D-glucarate => 2-Hydroxy-3-oxopropanoate + Pyruvate  (cytosol)
   Genes: G_fig_222_273_peg_3998

90. Hydroxypyruvate isomerase, EC 5.3.1.22
   Hydroxypyruvate <=> 2-Hydroxy-3-oxopropanoate  (cytosol)
   Genes: G_fig_222_273_peg_5651 or G_fig_222_273_peg_5662

91. Tartronate semialdehyde reductase, EC 1.1.1.60
   2-Hydroxy-3-oxopropanoate + H+ + Nicotinamide adenine dinucleotide - reduced <=> (R)-Glycerate + Nicotinamide adenine dinucleotide  (cytosol)
   Genes: G_fig_222_273_peg_4535 or G_fig_222_273_peg_5660

92. L-galactonate oxidoreductase, EC 1.1.1.
   L-Galactonate + Nicotinamide adenine dinucleotide => H+ + Nicotinamide adenine dinucleotide - reduced + D-Tagaturonate  (cytosol)
   Genes: G_fig_222_273_peg_3134

93. Tagaturonate reductase, EC 1.1.1.58
   D-Altronate + Nicotinamide adenine dinucleotide <=> H+ + Nicotinamide adenine dinucleotide - reduced + D-Tagaturonate  (cytosol)

94. Galactonate dehydratase, EC 4.2.1.140, 4.2.1.6
   D-Galactonate => 2-Dehydro-3-deoxy-D-galactonate + H2O  (cytosol)
   Genes: G_fig_222_273_peg_5493

95. 2-dehydro-3-deoxygalactonokinase, EC 2.7.1.178, 2.7.1.58
   2-Dehydro-3-deoxy-D-galactonate + ATP => 2-Dehydro-3-deoxy-D-galactonate 6-phosphate + ADP + H+  (cytosol)
   Genes: G_fig_222_273_peg_5491

96. Galactokinase, EC 2.7.1.6
   ATP + D-Galactose <=> ADP + Alpha-D-Galactose 1-phosphate + H+  (cytosol)

97. UDPglucose--hexose-1-phosphate uridylyltransferase, EC 2.7.7.12
   Alpha-D-Galactose 1-phosphate + UDPglucose <=> D-Glucose 1-phosphate + UDPgalactose  (cytosol)

98. Maltodextrin phosphorylase (maltoheptaose), EC 2.4.1.1
   Maltoheptaose + Phosphate <=> D-Glucose 1-phosphate + Maltohexaose  (cytosol)

99. Maltooligosyltrehalose synthase (maltohexaose)
   Maltohexaose => Maltotetraosyltrehalose  (cytosol)

100. Maltooligosyltrehalose trehalohydrolase (maltotetraosyltrehalose)
   H2O + Maltotetraosyltrehalose => Maltotetraose + Trehalose  (cytosol)

101. Maltooligosyltrehalose synthase (maltotetraose)
   Maltotetraose => Maltosyltrehalose  (cytosol)

102. Maltooligosyltrehalose trehalohydrolase (maltosyltrehalose)
   H2O + Maltosyltrehalose => Maltose + Trehalose  (cytosol)
   Genes: G_fig_222_273_peg_2944

103. Amylomaltase (maltotriose), EC 2.4.1.25
   Maltose + Maltotriose => D-Glucose + Maltotetraose  (cytosol)
   Genes: G_fig_222_273_peg_2943

104. Maltose trehalose isomerase, EC 5.4.99.16
   Trehalose <=> Maltose  (cytosol)
   Genes: G_fig_222_273_peg_2947

105. R_TREP
   Phosphate + Trehalose => D-Glucose 1-phosphate + D-Glucose  (cytosol)

106. UDPglucose 4-epimerase, EC 5.1.3.2
   UDPglucose <=> UDPgalactose  (cytosol)
   Genes: G_fig_222_273_peg_4341 or G_fig_222_273_peg_5479 or G_fig_222_273_peg_5904 or G_fig_222_273_peg_5905 or G_fig_222_273_peg_5924

107. Aldose-1-epimerase, EC 5.1.3.3
   Beta D-Galactose => D-Galactose  (periplasm)

108. Gamma-glutamyl-gamma aminobutyric acid dehydrogenase, EC 1.2.1.-
   Gamma-glutamyl-gamma-butyraldehyde + H2O + Nicotinamide adenine dinucleotide phosphate <=> Gamma-glutamyl-gamma aminobutyric acid + 2 H+ + Nicotinamide adenine dinucleotide phosphate - reduced  (cytosol)
   Genes: G_fig_222_273_peg_2482

109. Gamma-glutamyl-gamma-aminobutyric acid hydrolase, EC 3.5.1.94
   Gamma-glutamyl-gamma aminobutyric acid + H2O => 4-Aminobutanoate + L-Glutamate  (cytosol)
   Genes: G_fig_222_273_peg_2670

110. Galactitol-1-phosphate dehydrogenase, EC 1.1.1.251
   Galactitol 1-phosphate + Nicotinamide adenine dinucleotide <=> H+ + Nicotinamide adenine dinucleotide - reduced + D-Tagatose 6-phosphate  (cytosol)

111. 3-phosphohydroxypyruvate phosphatase
   3-Phosphohydroxypyruvate + H2O => Hydroxypyruvate + Phosphate  (cytosol)
   Genes: G_fig_222_273_peg_1597

112. Hydroxypyruvate reductase (NADH), EC 1.1.1.26, 1.1.1.29, 1.1.1.81
   H+ + Hydroxypyruvate + Nicotinamide adenine dinucleotide - reduced => (R)-Glycerate + Nicotinamide adenine dinucleotide  (cytosol)
   Genes: G_fig_222_273_peg_2363 or G_fig_222_273_peg_3682 or G_fig_222_273_peg_4060 or G_fig_222_273_peg_854

113. Hydroxypyruvate reductase (NADPH), EC 1.1.1.79, 1.1.1.81
   H+ + Hydroxypyruvate + Nicotinamide adenine dinucleotide phosphate - reduced => (R)-Glycerate + Nicotinamide adenine dinucleotide phosphate  (cytosol)
   Genes: G_fig_222_273_peg_3682 or G_fig_222_273_peg_4060 or G_fig_222_273_peg_854

114. Myo-Inositol:oxygen oxidoreductase, EC 1.13.99.1
   Myo-Inositol + O2 <=> D-Glucuronate + H2O + H+  (cytosol)

115. B-galactosidase, EC 3.2.1.108, 3.2.1.23
   H2O + Lactose => D-Galactose + D-Glucose  (periplasm)

116. Mannitol-1-phosphate 5-dehydrogenase, EC 1.1.1.17
   D-Mannitol 1-phosphate + Nicotinamide adenine dinucleotide <=> D-Fructose 6-phosphate + H+ + Nicotinamide adenine dinucleotide - reduced  (cytosol)

117. Mannose-6-phosphate isomerase, EC 5.3.1.8
   D-Mannose 6-phosphate <=> D-Fructose 6-phosphate  (cytosol)
   Genes: G_fig_222_273_peg_4349 or G_fig_222_273_peg_5911

118. Sorbitol-6-phosphate dehydrogenase, EC 1.1.1.140
   Nicotinamide adenine dinucleotide + D-Sorbitol 6-phosphate <=> D-Fructose 6-phosphate + H+ + Nicotinamide adenine dinucleotide - reduced  (cytosol)

119. Malate decarboxylating oxidoreductase (decarboxylating), EC 1.1.1.83
   D-Malate + Nicotinamide adenine dinucleotide => CO2 + Nicotinamide adenine dinucleotide - reduced + Pyruvate  (cytosol)
   Genes: G_fig_222_273_peg_2039

120. Mannonate oxidoreductase, EC 1.1.1.57
   D-Mannonate + Nicotinamide adenine dinucleotide <=> D-Fructuronate + H+ + Nicotinamide adenine dinucleotide - reduced  (cytosol)
   Genes: G_fig_222_273_peg_552

121. 2-O-alpha-mannosyl-6-phosphate-D-glycerate hydrolase, EC 3.2.1.170
   H2O + 2(alpha-D-Mannosyl-6-phosphate)-D-glycerate => (R)-Glycerate + D-Mannose 6-phosphate  (cytosol)

122. Mannose 6-phosphate phosphatase
   H2O + D-Mannose 6-phosphate => D-Mannose + Phosphate  (cytosol)
   Genes: G_fig_222_273_peg_3441

123. Phosphomannomutase, EC 5.4.2.8
   D-Mannose 1-phosphate <=> D-Mannose 6-phosphate  (cytosol)
   Genes: G_fig_222_273_peg_4343

124. 3-Methylbutanoyl-CoA:(acceptor) 2,3-oxidoreductase, EC 1.3.8.4, 1.3.8.7, 1.3.99.10
   Flavin adenine dinucleotide oxidized + Isovaleryl-CoA <=> 3-Methylbut-2-enoyl-CoA + Flavin adenine dinucleotide reduced  (cytosol)
   Genes: G_fig_222_273_peg_127

125. 1-O-Methyl-Beta-D-glucuronidase
   H2O + 1-O-methyl-Beta-D-glucuronate => D-Glucuronate + Methanol  (cytosol)

126. D-mannonate hydrolyase, EC 4.2.1.8
   D-Mannonate => 2-Dehydro-3-deoxy-D-gluconate + H2O  (cytosol)

127. Phosphoglycolate phosphatase, EC 3.1.3.18
   2-Phosphoglycolate + H2O => Glycolate + Phosphate  (cytosol)
   Genes: G_fig_222_273_peg_1387 or G_fig_222_273_peg_1554 or G_fig_222_273_peg_404 or G_fig_222_273_peg_5714

128. Glycolate oxidase
   Glycolate + Ubiquinone-8 => Glyoxylate + Ubiquinol-8  (cytosol)
   Genes: G_fig_222_273_peg_1746 and G_fig_222_273_peg_1747 and G_fig_222_273_peg_1748

129. Glycolate oxidase
   Glycolate + Menaquinone 8 => Glyoxylate + Menaquinol 8  (cytosol)
   Genes: G_fig_222_273_peg_3901 or (G_fig_222_273_peg_1746 and G_fig_222_273_peg_1747 and G_fig_222_273_peg_1748)

130. Glycolate oxidase
   2-Demethylmenaquinone 8 + Glycolate => 2-Demethylmenaquinol 8 + Glyoxylate  (cytosol)
   Genes: G_fig_222_273_peg_1746 and G_fig_222_273_peg_1747 and G_fig_222_273_peg_1748

131. Propane-1,2-diol:NADP+ 1-oxidoreductase, EC 1.1.1
   H+ + D-Lactaldehyde + Nicotinamide adenine dinucleotide phosphate - reduced => (R)-Propane-1,2-diol + Nicotinamide adenine dinucleotide phosphate  (cytosol)
   Genes: G_fig_222_273_peg_4225

132. Phosphopentomutase, EC 5.4.2.2, 5.4.2.7
   Alpha-D-Ribose 1-phosphate <=> Alpha-D-Ribose 5-phosphate  (cytosol)
   Genes: G_fig_222_273_peg_4343

133. Phenylpropanoate Dioxygenase, EC 1.14.12.19
   H+ + Nicotinamide adenine dinucleotide - reduced + O2 + Phenylpropanoate => Cis-3-(3-carboxyethyl)-3,5-cyclohexadiene-1,2-diol + Nicotinamide adenine dinucleotide  (cytosol)
   Genes: G_fig_222_273_peg_1028 and G_fig_222_273_peg_3010 and G_fig_222_273_peg_3013

134. 2,3-dihydroxyphenylpropionate dehydrogenase, EC 1.3.1.87
   Cis-3-(3-carboxyethyl)-3,5-cyclohexadiene-1,2-diol + Nicotinamide adenine dinucleotide => 3-(2,3-Dihydroxyphenyl)propanoate + H+ + Nicotinamide adenine dinucleotide - reduced  (cytosol)

135. Ribose 1-phosphokinase
   ATP + Alpha-D-Ribose 1-phosphate => ADP + H+ + D-Ribose 1,5-bisphosphate  (cytosol)

136. Ribose-1,5-bisphosphokinase, EC 2.7.4.23
   ATP + D-Ribose 1,5-bisphosphate => ADP + 5-Phospho-alpha-D-ribose 1-diphosphate  (cytosol)
   Genes: G_fig_222_273_peg_4876

137. Ribose 5-phosphate phosphatase
   H2O + Alpha-D-Ribose 5-phosphate => Phosphate + D-Ribose  (periplasm)

138. Ribokinase, EC 2.7.1.15
   ATP + D-Ribose => ADP + H+ + Alpha-D-Ribose 5-phosphate  (cytosol)
   Genes: G_fig_222_273_peg_994

139. Sucrose hydrolyzing enzyme, EC 2.4.1.10, 2.4.1.4, 2.4.1.9, 3.2.1.10, 3.2.1.20, 3.2.1.26, 3.2.1.48
   H2O + Sucrose => D-Fructose + D-Glucose  (cytosol)

140. Taurine dioxygenase, EC 1.14.11.17
   2-Oxoglutarate + O2 + Taurine => Aminoacetaldehyde + CO2 + H+ + Sulfite + Succinate  (cytosol)
   Genes: G_fig_222_273_peg_6079

141. Tricarballylate oxidase
   Ubiquinone-8 + Tricarballylate => Cis-Aconitate + Ubiquinol-8  (cytosol)
   Genes: G_fig_222_273_peg_5428 and G_fig_222_273_peg_5429

142. Alpha,alpha-trehalase (periplasm), EC 3.2.1.28
   H2O + Trehalose => 2 D-Glucose  (periplasm)

143. UDP-N-acetyl-D-galactosamine pyrophosphohydrolase (periplasm), EC 3.6.1.45
   H2O + UDP-N-acetyl-D-galactosamine => N-Acetyl-D-galactosamine 1-phosphate + 2 H+ + UMP  (periplasm)

144. N-acetyl-D-galactosamine 1-phosphatase (periplasm), EC 3.1.3.10
   N-Acetyl-D-galactosamine 1-phosphate + H2O => N-Acetyl-D-galactosamine + Phosphate  (periplasm)

145. UDP-N-acetyl-D-glucosamine pyrophosphohydrolase (periplasm), EC 3.6.1.45
   H2O + UDP-N-acetyl-D-glucosamine => N-Acetyl-D-glucosamine 1-phosphate + 2 H+ + UMP  (periplasm)

146. UDPgalactose pyrophosphohydrolase, EC 3.6.1.45
   H2O + UDPgalactose => Alpha-D-Galactose 1-phosphate + 2 H+ + UMP  (periplasm)

147. UDPglucose pyrophosphohydrolase, EC 3.6.1.45, 3.6.1.8, 3.6.1.9
   H2O + UDPglucose => D-Glucose 1-phosphate + 2 H+ + UMP  (periplasm)

148. UDP-D-glucuronate pyrophosphohydrolase (periplasm)
   H2O + UDP-D-glucuronate => D-Glucuronate 1-phosphate + 2 H+ + UMP  (periplasm)

149. Acyl-CoA dehydrogenase (pentanoyl-CoA)
   Flavin adenine dinucleotide oxidized + Pentanoyl-CoA <=> Flavin adenine dinucleotide reduced + Pent-2-enoyl-CoA  (cytosol)
   Genes: G_fig_222_273_peg_3316 or G_fig_222_273_peg_4366 or G_fig_222_273_peg_465 or G_fig_222_273_peg_988

150. Xylose isomerase, EC 5.3.1.5
   D-Xylose <=> D-Xylulose  (cytosol)

151. Xylulokinase, EC 2.7.1.17
   ATP + D-Xylulose => ADP + H+ + D-Xylulose 5-phosphate  (cytosol)
   Genes: G_fig_222_273_peg_5512

152. L-xylulokinase, EC 2.7.1.53
   ATP + L-Xylulose => ADP + H+ + L-Xylulose 5-phosphate  (cytosol)

Genes: G_fig_222_273_peg_3682, G_fig_222_273_peg_4015, G_fig_222_273_peg_5331, G_fig_222_273_peg_4203, G_fig_222_273_peg_5583, G_fig_222_273_peg_72, G_fig_222_273_peg_1431, G_fig_222_273_peg_1435, G_fig_222_273_peg_314, G_fig_222_273_peg_345, G_fig_222_273_peg_393, G_fig_222_273_peg_4820, G_fig_222_273_peg_6042, G_fig_222_273_peg_2048, G_fig_222_273_peg_2482, G_fig_222_273_peg_5278, G_fig_222_273_peg_6043, G_fig_222_273_peg_1608, G_fig_222_273_peg_2184, G_fig_222_273_peg_394, G_fig_222_273_peg_5480, G_fig_222_273_peg_3091, G_fig_222_273_peg_2893, G_fig_222_273_peg_1494, G_fig_222_273_peg_2185, G_fig_222_273_peg_4271, G_fig_222_273_peg_506, G_fig_222_273_peg_507, G_fig_222_273_peg_2943, G_fig_222_273_peg_5907, G_fig_222_273_peg_5604, G_fig_222_273_peg_2398, G_fig_222_273_peg_295, G_fig_222_273_peg_3335, G_fig_222_273_peg_4258, G_fig_222_273_peg_5067, G_fig_222_273_peg_616, G_fig_222_273_peg_5491, G_fig_222_273_peg_1039, G_fig_222_273_peg_5492, G_fig_222_273_peg_3725, G_fig_222_273_peg_4368, G_fig_222_273_peg_4813, G_fig_222_273_peg_2198, G_fig_222_273_peg_2197, G_fig_222_273_peg_4016, G_fig_222_273_peg_2259, G_fig_222_273_peg_5172, G_fig_222_273_peg_4188, G_fig_222_273_peg_5663, G_fig_222_273_peg_2629, G_fig_222_273_peg_4434, G_fig_222_273_peg_913, G_fig_222_273_peg_5693, G_fig_222_273_peg_2909, G_fig_222_273_peg_4276, G_fig_222_273_peg_3134, G_fig_222_273_peg_5493, G_fig_222_273_peg_3441, G_fig_222_273_peg_2670, G_fig_222_273_peg_3998, G_fig_222_273_peg_4282, G_fig_222_273_peg_1746, G_fig_222_273_peg_1747, G_fig_222_273_peg_1748, G_fig_222_273_peg_3901, G_fig_222_273_peg_3903, G_fig_222_273_peg_577, G_fig_222_273_peg_5107, G_fig_222_273_peg_5651, G_fig_222_273_peg_5662, G_fig_222_273_peg_1597, G_fig_222_273_peg_2363, G_fig_222_273_peg_4060, G_fig_222_273_peg_854, G_fig_222_273_peg_547, G_fig_222_273_peg_4225, G_fig_222_273_peg_2039, G_fig_222_273_peg_4349, G_fig_222_273_peg_5911, G_fig_222_273_peg_552, G_fig_222_273_peg_127, G_fig_222_273_peg_1476, G_fig_222_273_peg_3209, G_fig_222_273_peg_1479, G_fig_222_273_peg_4612, G_fig_222_273_peg_5543, G_fig_222_273_peg_1477, G_fig_222_273_peg_5636, G_fig_222_273_peg_4299, G_fig_222_273_peg_4738, G_fig_222_273_peg_5449, G_fig_222_273_peg_2717, G_fig_222_273_peg_3455, G_fig_222_273_peg_4219, G_fig_222_273_peg_2944, G_fig_222_273_peg_2947, G_fig_222_273_peg_3008, G_fig_222_273_peg_4663, G_fig_222_273_peg_1609, G_fig_222_273_peg_3978, G_fig_222_273_peg_1604, G_fig_222_273_peg_1605, G_fig_222_273_peg_1606, G_fig_222_273_peg_341, G_fig_222_273_peg_1603, G_fig_222_273_peg_1607, G_fig_222_273_peg_1611, G_fig_222_273_peg_5802, G_fig_222_273_peg_1610, G_fig_222_273_peg_1387, G_fig_222_273_peg_1554, G_fig_222_273_peg_404, G_fig_222_273_peg_5714, G_fig_222_273_peg_4343, G_fig_222_273_peg_5764, G_fig_222_273_peg_4908, G_fig_222_273_peg_4714, G_fig_222_273_peg_1028, G_fig_222_273_peg_3010, G_fig_222_273_peg_3013, G_fig_222_273_peg_1490, G_fig_222_273_peg_4876, G_fig_222_273_peg_994, G_fig_222_273_peg_4711, G_fig_222_273_peg_6079, G_fig_222_273_peg_5428, G_fig_222_273_peg_5429, G_fig_222_273_peg_4535, G_fig_222_273_peg_5660, G_fig_222_273_peg_4341, G_fig_222_273_peg_5479, G_fig_222_273_peg_5904, G_fig_222_273_peg_5905, G_fig_222_273_peg_5924, G_fig_222_273_peg_3316, G_fig_222_273_peg_4366, G_fig_222_273_peg_465, G_fig_222_273_peg_988, G_fig_222_273_peg_5512

Subsystem: Alternate Carbon Metabolism